Metabolic pathways - Candidatus Planktophila sulfonica (part 2 of 5)
KEGG pathway psuf01100
Organism: Candidatus Planktophila sulfonica (Prokaryotes > Bacteria > Actinomycetota > Planktophila)
The steps and any description are KEGG's general ones. This genome's genes are matched to them by orthology.

## Galactose degradation, Leloir pathway, galactose => alpha-D-glucose-1P (module M00632, complete in this genome)
Step 3: alpha-D-Galactose 1-phosphate + UDP-glucose <=> UDP-alpha-D-galactose + D-Glucose 1-phosphate. UDP-glucose + alpha-D-Galactose 1-phosphate <=> D-Glucose 1-phosphate + UDP-alpha-D-galactose (R00955, EC 2.7.7.12). Catalysed by UDPglucose--hexose-1-phosphate uridylyltransferase: A1sIA56_01745.
Step 4: UDP-alpha-D-galactose <=> UDP-glucose. UDP-glucose <=> UDP-alpha-D-galactose (R00291, EC 5.1.3.2). Catalysed by UDP-glucose 4-epimerase: A1sIA56_00105.

## Leucine biosynthesis, 2-oxoisovalerate => 2-oxoisocaproate (module M00432, complete in this genome)
Step 1: 3-Methyl-2-oxobutanoic acid + Acetyl-CoA <=> alpha-Isopropylmalate. alpha-Isopropylmalate + CoA <=> Acetyl-CoA + 3-Methyl-2-oxobutanoic acid + H2O (R01213, EC 2.3.3.13). Catalysed by 2-isopropylmalate synthase: A1sIA56_01665, A1sIA56_04540.
Step 2: alpha-Isopropylmalate => (2R,3S)-3-Isopropylmalate. alpha-Isopropylmalate <=> 2-Isopropylmaleate + H2O (R03968, EC 4.2.1.33). Catalysed by 3-isopropylmalate/(R)-2-methylmalate dehydratase large subunit: A1sIA56_04290; 3-isopropylmalate/(R)-2-methylmalate dehydratase small subunit: A1sIA56_04285. Then: (2R,3S)-3-Isopropylmalate <=> 2-Isopropylmaleate + H2O (R04001, EC 4.2.1.33). Catalysed by 3-isopropylmalate/(R)-2-methylmalate dehydratase large subunit: A1sIA56_04290; 3-isopropylmalate/(R)-2-methylmalate dehydratase small subunit: A1sIA56_04285.
Step 3: (2R,3S)-3-Isopropylmalate <=> 4-Methyl-2-oxopentanoate. (2R,3S)-3-Isopropylmalate + NAD+ <=> (2S)-2-Isopropyl-3-oxosuccinate + NADH + H+ (R04426, EC 1.1.1.85). Catalysed by 3-isopropylmalate dehydrogenase: A1sIA56_04550. Then: 4-Methyl-2-oxopentanoate + CO2 <=> (2S)-2-Isopropyl-3-oxosuccinate (R01652). Non-enzymatic.

## Fatty acid biosynthesis, initiation (module M00082, complete in this genome)
Step 1: Acetyl-CoA <=> Malonyl-CoA. ATP + Acetyl-CoA + HCO3- <=> ADP + Orthophosphate + Malonyl-CoA (R00742, EC 6.4.1.2). Catalysed by acetyl-CoA/propionyl-CoA/long-chain acyl-CoA carboxylase, biotin carboxylase, biotin carboxyl carrier protein: A1sIA56_05180; acetyl-CoA/propionyl-CoA carboxylase carboxyl transferase subunit: A1sIA56_01865.
Step 2: Malonyl-CoA <=> Malonyl-[acyl-carrier protein]. Malonyl-CoA + Acyl-carrier protein <=> CoA + Malonyl-[acyl-carrier protein] (R01626, EC 2.3.1.39). Catalysed by [acyl-carrier-protein] S-malonyltransferase: A1sIA56_01885.
Step 3: From the substrate of step 1: Acetyl-CoA <=> Acetyl-[acyl-carrier protein]. Reaction R01624. No gene is listed for this step.
Step 4: Acetyl-[acyl-carrier protein] + Malonyl-[acyl-carrier protein] <=> Acetoacetyl-[acp]. Acetyl-[acyl-carrier protein] + Malonyl-[acyl-carrier protein] <=> Acetoacetyl-[acp] + CO2 + Acyl-carrier protein (R04355, EC 2.3.1.179). Catalysed by 3-oxoacyl-[acyl-carrier-protein] synthase II: A1sIA56_01870.
Alternative to steps 3-4: Acetyl-CoA + Malonyl-[acyl-carrier protein] <=> Acetoacetyl-[acp]. Acetyl-CoA + Malonyl-[acyl-carrier protein] <=> Acetoacetyl-[acp] + CoA + CO2 (R10707, EC 2.3.1.180). Catalysed by 3-oxoacyl-[acyl-carrier-protein] synthase III: A1sIA56_01880.

## Lipoic acid biosynthesis, plants and bacteria, octanoyl-ACP => dihydrolipoyl-E2/H (module M00881, complete in this genome)
Step 1: Octanoyl-[acp] <=> [Lipoyl-carrier protein E2]-N6-octanoyl-L-lysine. Octanoyl-[acp] + Lipoyl-carrier protein E2 <=> [Lipoyl-carrier protein E2]-N6-octanoyl-L-lysine + Acyl-carrier protein (R12427, EC 2.3.1.181). Catalysed by lipoyl(octanoyl) transferase: A1sIA56_03925.
Step 2: [Lipoyl-carrier protein E2]-N6-octanoyl-L-lysine <=> Enzyme N6-(dihydrolipoyl)lysine. [Lipoyl-carrier protein E2]-N6-octanoyl-L-lysine + [Fe-S] cluster scaffold protein carrying a [4Fe-4S]2+ cluster + 2 S-Adenosyl-L-methionine + 2 Reduced [2Fe-2S] ferredoxin + 8 H+ <=> Enzyme N6-(dihydrolipoyl)lysine + [Fe-S] cluster scaffold protein + 2 Hydrogen sulfide + 4 Fe2+ + 2 L-Methionine + 2 5'-Deoxyadenosine + 2 Oxidized [2Fe-2S] ferredoxin (R12423, EC 2.8.1.8). Catalysed by lipoyl synthase: A1sIA56_03930.
Step 3: From the substrate of step 1: Octanoyl-[acp] <=> [Glycine cleavage system H]-N6-octanoyl-L-lysine. Octanoyl-[acp] + Glycine cleavage system H <=> [Glycine cleavage system H]-N6-octanoyl-L-lysine + Acyl-carrier protein (R12428, EC 2.3.1.181). Catalysed by lipoyl(octanoyl) transferase: A1sIA56_03925.
Step 4: [Glycine cleavage system H]-N6-octanoyl-L-lysine <=> Dihydrolipoylprotein. [Glycine cleavage system H]-N6-octanoyl-L-lysine + [Fe-S] cluster scaffold protein carrying a [4Fe-4S]2+ cluster + 2 S-Adenosyl-L-methionine + 2 Reduced [2Fe-2S] ferredoxin + 8 H+ <=> Dihydrolipoylprotein + [Fe-S] cluster scaffold protein + 2 Hydrogen sulfide + 4 Fe2+ + 2 L-Methionine + 2 5'-Deoxyadenosine + 2 Oxidized [2Fe-2S] ferredoxin (R12424, EC 2.8.1.8). Catalysed by lipoyl synthase: A1sIA56_03930.

## Serine biosynthesis, glycerate-3P => serine (module M00020, complete in this genome)
Step 1: 3-Phospho-D-glycerate <=> 3-Phosphonooxypyruvate. 3-Phospho-D-glycerate + NAD+ <=> 3-Phosphonooxypyruvate + NADH + H+ (R01513, EC 1.1.1.95). Catalysed by D-3-phosphoglycerate dehydrogenase / 2-oxoglutarate reductase: A1sIA56_04555.
Step 2: 3-Phosphonooxypyruvate <=> O-Phospho-L-serine. O-Phospho-L-serine + 2-Oxoglutarate <=> 3-Phosphonooxypyruvate + L-Glutamate (R04173, EC 2.6.1.52). Catalysed by phosphoserine aminotransferase: A1sIA56_00475.
Step 3: O-Phospho-L-serine <=> L-Serine. O-Phospho-L-serine + H2O <=> L-Serine + Orthophosphate (R00582, EC 3.1.3.3). Catalysed by phosphoserine phosphatase: A1sIA56_03400.

## Proline biosynthesis, glutamate => proline (module M00015, complete in this genome)
Step 1: L-Glutamate <=> L-Glutamyl 5-phosphate. ATP + L-Glutamate <=> ADP + L-Glutamyl 5-phosphate (R00239, EC 2.7.2.11). Catalysed by glutamate 5-kinase: A1sIA56_04610.
Step 2: L-Glutamyl 5-phosphate <=> L-Glutamate 5-semialdehyde. L-Glutamate 5-semialdehyde + Orthophosphate + NADP+ <=> L-Glutamyl 5-phosphate + NADPH + H+ (R03313, EC 1.2.1.41). Catalysed by glutamate-5-semialdehyde dehydrogenase: A1sIA56_04600.
Step 3: L-Glutamate 5-semialdehyde <=> (S)-1-Pyrroline-5-carboxylate. L-Glutamate 5-semialdehyde <=> (S)-1-Pyrroline-5-carboxylate + H2O (R03314). Non-enzymatic.
Step 4: (S)-1-Pyrroline-5-carboxylate <=> L-Proline. L-Proline + NADP+ <=> (S)-1-Pyrroline-5-carboxylate + NADPH + H+ (R01251, EC 1.5.1.2). Catalysed by pyrroline-5-carboxylate reductase: A1sIA56_06030.

## Arginine biosynthesis, ornithine => arginine (module M00844, complete in this genome)
Step 1: Carbamoyl phosphate + L-Ornithine <=> L-Citrulline. Carbamoyl phosphate + L-Ornithine <=> Orthophosphate + L-Citrulline (R01398, EC 2.1.3.3). Catalysed by ornithine carbamoyltransferase: A1sIA56_01040.
Step 2: L-Citrulline + L-Aspartate <=> N-(L-Arginino)succinate. ATP + L-Citrulline + L-Aspartate <=> AMP + Diphosphate + N-(L-Arginino)succinate (R01954, EC 6.3.4.5). Catalysed by argininosuccinate synthase: A1sIA56_04855.
Step 3: N-(L-Arginino)succinate <=> L-Arginine + Fumarate. N-(L-Arginino)succinate <=> Fumarate + L-Arginine (R01086, EC 4.3.2.1). Catalysed by argininosuccinate lyase: A1sIA56_03120.

## GDP-Man biosynthesis, Fru-6P => GDP-Man (module M01000, complete in this genome)
Step 1: D-Fructose 6-phosphate <=> D-Mannose 6-phosphate. D-Mannose 6-phosphate <=> D-Fructose 6-phosphate (R00772, EC 5.3.1.8). Catalysed by mannose-6-phosphate isomerase: A1sIA56_02280.
Step 2: D-Mannose 6-phosphate <=> D-Mannose 1-phosphate (R01818, EC 5.4.2.8). Catalysed by phosphomannomutase: A1sIA56_04970, A1sIA56_05190.
Step 3: D-Mannose 1-phosphate <=> GDP-mannose. GTP + D-Mannose 1-phosphate <=> Diphosphate + GDP-mannose (R00885, EC 2.7.7.13). Catalysed by mannose-1-phosphate guanylyltransferase: A1sIA56_04995.

## CAM (Crassulacean acid metabolism), dark (module M00168, complete in this genome)
Step 1: Phosphoenolpyruvate + CO2 <=> Oxaloacetate. Orthophosphate + Oxaloacetate <=> H2O + Phosphoenolpyruvate + CO2 (R00345, EC 4.1.1.31). Catalysed by phosphoenolpyruvate carboxylase: A1sIA56_00675.
Step 2: Oxaloacetate <=> (S)-Malate. (S)-Malate + NAD+ <=> Oxaloacetate + NADH + H+ (R00342, EC 1.1.1.37). Catalysed by malate dehydrogenase: A1sIA56_05265.

## Proline degradation, proline => glutamate (module M00970, complete in this genome)
Step 1: L-Proline <=> (S)-1-Pyrroline-5-carboxylate. L-Proline + Quinone <=> (S)-1-Pyrroline-5-carboxylate + Hydroquinone (R01253, EC 1.5.5.2). Catalysed by RHH-type transcriptional regulator, proline utilization regulon repressor / proline dehydrogenase / delta 1-pyrroline-5-carboxylate dehydrogenase: A1sIA56_06600.
Step 2: (S)-1-Pyrroline-5-carboxylate <=> L-Glutamate 5-semialdehyde. L-Glutamate 5-semialdehyde <=> (S)-1-Pyrroline-5-carboxylate + H2O (R03314). Non-enzymatic.
Step 3: L-Glutamate 5-semialdehyde <=> L-Glutamate. L-Glutamate 5-semialdehyde + NADP+ + H2O <=> L-Glutamate + NADPH + H+ (R13148, EC 1.2.1.88). Catalysed by RHH-type transcriptional regulator, proline utilization regulon repressor / proline dehydrogenase / delta 1-pyrroline-5-carboxylate dehydrogenase: A1sIA56_06600.

## GDP-L-Fuc biosynthesis, GDP-Man => GDP-L-Fuc (module M01016, complete in this genome)
Step 1: GDP-mannose <=> GDP-4-dehydro-6-deoxy-D-mannose. GDP-mannose <=> GDP-4-dehydro-6-deoxy-D-mannose + H2O (R00888, EC 4.2.1.47). Catalysed by GDPmannose 4,6-dehydratase: A1sIA56_00150, A1sIA56_06360.
Step 2: GDP-4-dehydro-6-deoxy-D-mannose <=> GDP-L-fucose. GDP-L-fucose + NADP+ <=> GDP-4-dehydro-6-deoxy-D-mannose + NADPH + H+ (R05692, EC 1.1.1.271). Catalysed by GDP-L-fucose synthase: A1sIA56_06365.

## Citrate cycle (TCA cycle, Krebs cycle) (module M00009, partly present)
Step 1: Acetyl-CoA + Oxaloacetate <=> Citrate. Reaction R00351 (A1sIA56_00485), as in step 1 of module M00010.
Step 2: Citrate <=> Isocitrate. Reaction R01325 (A1sIA56_04100), as in step 2 of module M00010. Then: Reaction R01900 (A1sIA56_04100), as in step 2 of module M00010. Alternatively: Reaction R01324 (A1sIA56_04100), as in step 2 of module M00010.
Step 3: Isocitrate <=> 2-Oxoglutarate. Reaction R01899 (A1sIA56_05260), as in step 3 of module M00010. Then: Reaction R00268 (A1sIA56_05260), as in step 3 of module M00010. Alternatively: Reaction R00267 (A1sIA56_05260), as in step 3 of module M00010.
Step 4: 2-Oxoglutarate + Enzyme N6-(lipoyl)lysine => [Dihydrolipoyllysine-residue succinyltransferase] S-succinyldihydrolipoyllysine. 2-Oxoglutarate + Thiamin diphosphate <=> 3-Carboxy-1-hydroxypropyl-ThPP + CO2 (R00621, EC 1.2.4.2). Catalysed by multifunctional 2-oxoglutarate metabolism enzyme: kgd (A1sIA56_00955). Then: 3-Carboxy-1-hydroxypropyl-ThPP + Enzyme N6-(lipoyl)lysine <=> [Dihydrolipoyllysine-residue succinyltransferase] S-succinyldihydrolipoyllysine + Thiamin diphosphate (R03316, EC 1.2.4.2). Catalysed by multifunctional 2-oxoglutarate metabolism enzyme: kgd. Alternatively: 2-Oxoglutarate + Enzyme N6-(lipoyl)lysine <=> [Dihydrolipoyllysine-residue succinyltransferase] S-succinyldihydrolipoyllysine + CO2 (R01700, EC 1.2.4.2). Catalysed by multifunctional 2-oxoglutarate metabolism enzyme: kgd.
Step 5: [Dihydrolipoyllysine-residue succinyltransferase] S-succinyldihydrolipoyllysine => Succinyl-CoA + Enzyme N6-(dihydrolipoyl)lysine. Succinyl-CoA + Enzyme N6-(dihydrolipoyl)lysine <=> CoA + [Dihydrolipoyllysine-residue succinyltransferase] S-succinyldihydrolipoyllysine (R02570, EC 2.3.1.61). Catalysed by multifunctional 2-oxoglutarate metabolism enzyme: kgd.
Step 6: Enzyme N6-(dihydrolipoyl)lysine <=> Enzyme N6-(lipoyl)lysine. Enzyme N6-(dihydrolipoyl)lysine + NAD+ <=> Enzyme N6-(lipoyl)lysine + NADH + H+ (R07618, EC 1.8.1.4). Catalysed by dihydrolipoyl dehydrogenase: A1sIA56_03895.
Step 7: Succinyl-CoA <=> Succinate. ATP + Succinate + CoA <=> ADP + Orthophosphate + Succinyl-CoA (R00405, EC 6.2.1.5). Catalysed by succinyl-CoA synthetase alpha subunit: A1sIA56_05295; succinyl-CoA synthetase beta subunit: A1sIA56_05300.
Step 8: Succinate <=> Fumarate. Quinone + Succinate <=> Hydroquinone + Fumarate (R02164, EC 1.3.5.1). Catalysed by succinate dehydrogenase flavoprotein subunit: A1sIA56_06640; succinate dehydrogenase iron-sulfur subunit: A1sIA56_06635.
Step 9: Fumarate <=> (S)-Malate. (S)-Malate <=> Fumarate + H2O (R01082, EC 4.2.1.2). Catalysed by fumarate hydratase, class I: A1sIA56_00775.
Step 10: (S)-Malate <=> Oxaloacetate. Reaction R00342 (A1sIA56_05265), as in step 2 of module M00168.

## Tetrahydrofolate biosynthesis, GTP => THF (module M00126, partly present)
Step 1: GTP <=> Formamidopyrimidine nucleoside triphosphate. GTP + H2O <=> Formamidopyrimidine nucleoside triphosphate (R00428, EC 3.5.4.16). Catalysed by GTP cyclohydrolase IA: A1sIA56_06100.
Step 2: Formamidopyrimidine nucleoside triphosphate <=> 2,5-Diaminopyrimidine nucleoside triphosphate. Formamidopyrimidine nucleoside triphosphate + H2O <=> 2,5-Diaminopyrimidine nucleoside triphosphate + Formate (R05046, EC 3.5.4.16). Catalysed by GTP cyclohydrolase IA: A1sIA56_06100.
Step 3: 2,5-Diaminopyrimidine nucleoside triphosphate <=> 2,5-Diamino-6-(5'-triphosphoryl-3',4'-trihydroxy-2'-oxopentyl)-amino-4-oxopyrimidine (R05048, EC 3.5.4.16). Catalysed by GTP cyclohydrolase IA: A1sIA56_06100.
Step 4: 2,5-Diamino-6-(5'-triphosphoryl-3',4'-trihydroxy-2'-oxopentyl)-amino-4-oxopyrimidine <=> 7,8-Dihydroneopterin 3'-triphosphate. 7,8-Dihydroneopterin 3'-triphosphate + H2O <=> 2,5-Diamino-6-(5'-triphosphoryl-3',4'-trihydroxy-2'-oxopentyl)-amino-4-oxopyrimidine (R04639, EC 3.5.4.16). Catalysed by GTP cyclohydrolase IA: A1sIA56_06100.
Step 5: 7,8-Dihydroneopterin 3'-triphosphate <=> Dihydroneopterin phosphate. Reaction R04638. No gene is listed for this step.
Step 6: Dihydroneopterin phosphate <=> 7,8-Dihydroneopterin. Reaction R04621. No gene is listed for this step.
Step 7: 7,8-Dihydroneopterin <=> 6-(Hydroxymethyl)-7,8-dihydropterin. 7,8-Dihydroneopterin <=> Glycolaldehyde + 6-(Hydroxymethyl)-7,8-dihydropterin (R03504, EC 4.1.2.25). Catalysed by 7,8-dihydroneopterin aldolase/epimerase/oxygenase: A1sIA56_06090.
Step 8: 6-(Hydroxymethyl)-7,8-dihydropterin <=> 6-Hydroxymethyl-7,8-dihydropterin diphosphate. ATP + 6-(Hydroxymethyl)-7,8-dihydropterin <=> AMP + 6-Hydroxymethyl-7,8-dihydropterin diphosphate (R03503, EC 2.7.6.3). Catalysed by 2-amino-4-hydroxy-6-hydroxymethyldihydropteridine diphosphokinase: A1sIA56_06085.
Step 9: From the product of step 7: 6-(Hydroxymethyl)-7,8-dihydropterin <=> Dihydropteroate. 6-(Hydroxymethyl)-7,8-dihydropterin + 4-Aminobenzoate <=> Dihydropteroate + H2O (R03066, EC 2.5.1.15). Catalysed by dihydropteroate synthase: A1sIA56_06095.
Step 10: From the product of step 8: 6-Hydroxymethyl-7,8-dihydropterin diphosphate <=> Dihydropteroate. 6-Hydroxymethyl-7,8-dihydropterin diphosphate + 4-Aminobenzoate <=> Diphosphate + Dihydropteroate (R03067, EC 2.5.1.15). Catalysed by dihydropteroate synthase: A1sIA56_06095.
Step 11: Dihydropteroate <=> Dihydrofolate. ATP + Dihydropteroate + L-Glutamate <=> ADP + Orthophosphate + Dihydrofolate (R02237, EC 6.3.2.12, 6.3.2.17). Catalysed by dihydrofolate synthase / folylpolyglutamate synthase: A1sIA56_04670.
Step 12: Dihydrofolate <=> Tetrahydrofolate. Reaction R00936 or R00939. No gene is listed for this step.

## Lysine biosynthesis, succinyl-DAP pathway, aspartate => lysine (module M00016, partly present)
Step 1: L-Aspartate <=> 4-Phospho-L-aspartate. Reaction R00480 (A1sIA56_06375), as in step 1 of module M00017.
Step 2: 4-Phospho-L-aspartate <=> L-Aspartate 4-semialdehyde. Reaction R02291 (A1sIA56_06370), as in step 2 of module M00017.
Step 3: L-Aspartate 4-semialdehyde <=> (2S,4S)-4-Hydroxy-2,3,4,5-tetrahydrodipicolinate. L-Aspartate 4-semialdehyde + Pyruvate <=> (2S,4S)-4-Hydroxy-2,3,4,5-tetrahydrodipicolinate + H2O (R10147, EC 4.3.3.7). Catalysed by 4-hydroxy-tetrahydrodipicolinate synthase: A1sIA56_04365.
Step 4: (2S,4S)-4-Hydroxy-2,3,4,5-tetrahydrodipicolinate <=> 2,3,4,5-Tetrahydrodipicolinate. 2,3,4,5-Tetrahydrodipicolinate + NAD+ + H2O <=> (2S,4S)-4-Hydroxy-2,3,4,5-tetrahydrodipicolinate + NADH + H+ (R04198, EC 1.17.1.8). Catalysed by 4-hydroxy-tetrahydrodipicolinate reductase: A1sIA56_04390. Alternatively: 2,3,4,5-Tetrahydrodipicolinate + NADP+ + H2O <=> (2S,4S)-4-Hydroxy-2,3,4,5-tetrahydrodipicolinate + NADPH + H+ (R04199, EC 1.17.1.8). Catalysed by 4-hydroxy-tetrahydrodipicolinate reductase: A1sIA56_04390.
Step 5: 2,3,4,5-Tetrahydrodipicolinate <=> N-Succinyl-2-L-amino-6-oxoheptanedioate. Succinyl-CoA + 2,3,4,5-Tetrahydrodipicolinate + H2O <=> CoA + N-Succinyl-2-L-amino-6-oxoheptanedioate (R04365, EC 2.3.1.117). Catalysed by 2,3,4,5-tetrahydropyridine-2,6-dicarboxylate N-succinyltransferase: A1sIA56_05115.
Step 6: N-Succinyl-2-L-amino-6-oxoheptanedioate <=> N-Succinyl-LL-2,6-diaminoheptanedioate. N-Succinyl-LL-2,6-diaminoheptanedioate + 2-Oxoglutarate <=> N-Succinyl-2-L-amino-6-oxoheptanedioate + L-Glutamate (R04475, EC 2.6.1.17). Catalysed by acetylornithine/N-succinyldiaminopimelate aminotransferase: A1sIA56_03110.
Step 7: N-Succinyl-LL-2,6-diaminoheptanedioate <=> LL-2,6-Diaminoheptanedioate. Reaction R02734. No gene is listed for this step.
Step 8: LL-2,6-Diaminoheptanedioate <=> meso-2,6-Diaminoheptanedioate (R02735, EC 5.1.1.7). Catalysed by diaminopimelate epimerase: A1sIA56_04150.
Step 9: meso-2,6-Diaminoheptanedioate <=> L-Lysine. meso-2,6-Diaminoheptanedioate <=> L-Lysine + CO2 (R00451, EC 4.1.1.20). Catalysed by diaminopimelate decarboxylase: A1sIA56_01195.

## Riboflavin biosynthesis, plants and bacteria, GTP => riboflavin/FMN/FAD (module M00125, partly present)
Step 1: GTP <=> 2,5-Diamino-6-(5-phospho-D-ribosylamino)pyrimidin-4(3H)-one. GTP + 4 H2O <=> Formate + 2,5-Diamino-6-(5-phospho-D-ribosylamino)pyrimidin-4(3H)-one + 2 Orthophosphate (R00425, EC 3.5.4.25). Catalysed by 3,4-dihydroxy 2-butanone 4-phosphate synthase / GTP cyclohydrolase II: A1sIA56_02325.
Step 2: 2,5-Diamino-6-(5-phospho-D-ribosylamino)pyrimidin-4(3H)-one <=> 5-Amino-6-(5'-phosphoribosylamino)uracil. 2,5-Diamino-6-(5-phospho-D-ribosylamino)pyrimidin-4(3H)-one + H2O <=> 5-Amino-6-(5'-phosphoribosylamino)uracil + Ammonia (R03459, EC 3.5.4.26). Catalysed by diaminohydroxyphosphoribosylaminopyrimidine deaminase / 5-amino-6-(5-phosphoribosylamino)uracil reductase: A1sIA56_02315.
Step 3: 5-Amino-6-(5'-phosphoribosylamino)uracil <=> 5-Amino-6-(5'-phospho-D-ribitylamino)uracil. 5-Amino-6-(5'-phospho-D-ribitylamino)uracil + NADP+ <=> 5-Amino-6-(5'-phosphoribosylamino)uracil + NADPH + H+ (R03458, EC 1.1.1.193). Catalysed by diaminohydroxyphosphoribosylaminopyrimidine deaminase / 5-amino-6-(5-phosphoribosylamino)uracil reductase: A1sIA56_02315.
Step 4: 5-Amino-6-(5'-phospho-D-ribitylamino)uracil <=> 5-Amino-6-(1-D-ribitylamino)uracil. Reaction R07280. No gene is listed for this step.
Step 5: New starting compound: D-Ribulose 5-phosphate <=> L-3,4-Dihydroxybutan-2-one 4-phosphate. D-Ribulose 5-phosphate <=> L-3,4-Dihydroxybutan-2-one 4-phosphate + Formate (R07281, EC 4.1.99.12). Catalysed by 3,4-dihydroxy 2-butanone 4-phosphate synthase / GTP cyclohydrolase II: A1sIA56_02325.
Step 6: 5-Amino-6-(1-D-ribitylamino)uracil + L-3,4-Dihydroxybutan-2-one 4-phosphate <=> 6,7-Dimethyl-8-(D-ribityl)lumazine. 5-Amino-6-(1-D-ribitylamino)uracil + L-3,4-Dihydroxybutan-2-one 4-phosphate <=> 6,7-Dimethyl-8-(D-ribityl)lumazine + 2 H2O + Orthophosphate (R04457, EC 2.5.1.78). Catalysed by 6,7-dimethyl-8-ribityllumazine synthase: A1sIA56_02330.
Step 7: 6,7-Dimethyl-8-(D-ribityl)lumazine <=> Riboflavin. 2 6,7-Dimethyl-8-(D-ribityl)lumazine <=> Riboflavin + 5-Amino-6-(1-D-ribitylamino)uracil (R00066, EC 2.5.1.9). Catalysed by riboflavin synthase: A1sIA56_02320.
Step 8: Riboflavin <=> FMN. ATP + Riboflavin <=> ADP + FMN (R00549, EC 2.7.1.26). Catalysed by riboflavin kinase / FMN adenylyltransferase: A1sIA56_04410.
Step 9: FMN <=> FAD. ATP + FMN <=> Diphosphate + FAD (R00161, EC 2.7.7.2). Catalysed by riboflavin kinase / FMN adenylyltransferase: A1sIA56_04410.

## Deoxyribonucleotide biosynthesis, ADP/GDP/CDP/UDP => dATP/dGTP/dCTP/dUTP (module M00053, partly present)
Step 1: ADP <=> dADP. dADP + Thioredoxin disulfide + H2O <=> Thioredoxin + ADP (R02017, EC 1.17.4.1). Catalysed by ribonucleoside-diphosphate reductase alpha chain: A1sIA56_02310.
Step 2: dADP <=> dATP. ATP + dADP <=> ADP + dATP (R01137, EC 2.7.4.6). Catalysed by nucleoside-diphosphate kinase: A1sIA56_04660.
Step 3: New starting compound: GDP <=> dGDP. dGDP + Thioredoxin disulfide + H2O <=> GDP + Thioredoxin (R02019, EC 1.17.4.1). Catalysed by ribonucleoside-diphosphate reductase alpha chain: A1sIA56_02310.
Step 4: dGDP <=> dGTP. ATP + dGDP <=> ADP + dGTP (R01857, EC 2.7.4.6). Catalysed by nucleoside-diphosphate kinase: A1sIA56_04660.
Step 5: New starting compound: CDP <=> dCDP. dCDP + Thioredoxin disulfide + H2O <=> Thioredoxin + CDP (R02024, EC 1.17.4.1). Catalysed by ribonucleoside-diphosphate reductase alpha chain: A1sIA56_02310.
Step 6: dCDP <=> dCTP. ATP + dCDP <=> ADP + dCTP (R02326, EC 2.7.4.6). Catalysed by nucleoside-diphosphate kinase: A1sIA56_04660.
Step 7: New starting compound: UDP <=> dUDP. dUDP + Thioredoxin disulfide + H2O <=> Thioredoxin + UDP (R02018, EC 1.17.4.1). Catalysed by ribonucleoside-diphosphate reductase alpha chain: A1sIA56_02310.
Step 8: dUDP <=> dUTP. ATP + dUDP <=> ADP + dUTP (R02331, EC 2.7.4.6). Catalysed by nucleoside-diphosphate kinase: A1sIA56_04660.

## C5 isoprenoid biosynthesis, non-mevalonate pathway (module M00096, partly present)
Step 1: D-Glyceraldehyde 3-phosphate + Pyruvate <=> 1-Deoxy-D-xylulose 5-phosphate. Pyruvate + D-Glyceraldehyde 3-phosphate <=> 1-Deoxy-D-xylulose 5-phosphate + CO2 (R05636, EC 2.2.1.7). Catalysed by 1-deoxy-D-xylulose-5-phosphate synthase: A1sIA56_04095.
Step 2: 1-Deoxy-D-xylulose 5-phosphate <=> 2-C-Methyl-D-erythritol 4-phosphate. 2-C-Methyl-D-erythritol 4-phosphate + NADP+ <=> 1-Deoxy-D-xylulose 5-phosphate + NADPH + H+ (R05688, EC 1.1.1.267). Catalysed by 1-deoxy-D-xylulose-5-phosphate reductoisomerase: A1sIA56_04460.
Step 3: 2-C-Methyl-D-erythritol 4-phosphate <=> 4-(Cytidine 5'-diphospho)-2-C-methyl-D-erythritol. 2-C-Methyl-D-erythritol 4-phosphate + CTP <=> 4-(Cytidine 5'-diphospho)-2-C-methyl-D-erythritol + Diphosphate (R05633, EC 2.7.7.60). Catalysed by 2-C-methyl-D-erythritol 4-phosphate cytidylyltransferase / 2-C-methyl-D-erythritol 2,4-cyclodiphosphate synthase: A1sIA56_00390.
Step 4: 4-(Cytidine 5'-diphospho)-2-C-methyl-D-erythritol <=> 2-Phospho-4-(cytidine 5'-diphospho)-2-C-methyl-D-erythritol. 4-(Cytidine 5'-diphospho)-2-C-methyl-D-erythritol + ATP <=> 2-Phospho-4-(cytidine 5'-diphospho)-2-C-methyl-D-erythritol + ADP (R05634, EC 2.7.1.148). Catalysed by 4-diphosphocytidyl-2-C-methyl-D-erythritol kinase: A1sIA56_00635.
Step 5: 2-Phospho-4-(cytidine 5'-diphospho)-2-C-methyl-D-erythritol <=> 2-C-Methyl-D-erythritol 2,4-cyclodiphosphate. 2-Phospho-4-(cytidine 5'-diphospho)-2-C-methyl-D-erythritol <=> 2-C-Methyl-D-erythritol 2,4-cyclodiphosphate + CMP (R05637, EC 4.6.1.12). Catalysed by 2-C-methyl-D-erythritol 4-phosphate cytidylyltransferase / 2-C-methyl-D-erythritol 2,4-cyclodiphosphate synthase: A1sIA56_00390.
Step 6: 2-C-Methyl-D-erythritol 2,4-cyclodiphosphate <=> 1-Hydroxy-2-methyl-2-butenyl 4-diphosphate. 2-C-Methyl-D-erythritol 2,4-cyclodiphosphate + 2 Reduced ferredoxin <=> 1-Hydroxy-2-methyl-2-butenyl 4-diphosphate + H2O + 2 Oxidized ferredoxin (R08689, EC 1.17.7.1). Catalysed by (E)-4-hydroxy-3-methylbut-2-enyl-diphosphate synthase: A1sIA56_04450. Alternatively: 1-Hydroxy-2-methyl-2-butenyl 4-diphosphate + H2O + Oxidized flavodoxin <=> 2-C-Methyl-D-erythritol 2,4-cyclodiphosphate + Reduced flavodoxin (R10859, EC 1.17.7.3). Catalysed by (E)-4-hydroxy-3-methylbut-2-enyl-diphosphate synthase: A1sIA56_04450.
Step 7: 1-Hydroxy-2-methyl-2-butenyl 4-diphosphate <=> Isopentenyl diphosphate. 1-Hydroxy-2-methyl-2-butenyl 4-diphosphate + 2 Reduced ferredoxin + 2 H+ <=> Isopentenyl diphosphate + 2 Oxidized ferredoxin + H2O (R05884, EC 1.17.7.4). Catalysed by 4-hydroxy-3-methylbut-2-en-1-yl diphosphate reductase: A1sIA56_00790.
Step 8: Isopentenyl diphosphate <=> Dimethylallyl diphosphate. Reaction R01123. No gene is listed for this step.

## Menaquinone biosynthesis, chorismate (+ polyprenyl-PP) => menaquinol (module M00116, partly present)
Step 1: Chorismate <=> Isochorismate (R01717, EC 5.4.4.2). Catalysed by menaquinone-specific isochorismate synthase: A1sIA56_05925.
Step 2: Isochorismate <=> 2-Succinyl-5-enolpyruvyl-6-hydroxy-3-cyclohexene-1-carboxylate. Isochorismate + 2-Oxoglutarate <=> 2-Succinyl-5-enolpyruvyl-6-hydroxy-3-cyclohexene-1-carboxylate + CO2 (R08165, EC 2.2.1.9). Catalysed by 2-succinyl-5-enolpyruvyl-6-hydroxy-3-cyclohexene-1-carboxylate synthase: A1sIA56_05930.
Step 3: 2-Succinyl-5-enolpyruvyl-6-hydroxy-3-cyclohexene-1-carboxylate <=> (1R,6R)-6-Hydroxy-2-succinylcyclohexa-2,4-diene-1-carboxylate. Reaction R08166. No gene is listed for this step.
Step 4: (1R,6R)-6-Hydroxy-2-succinylcyclohexa-2,4-diene-1-carboxylate <=> 2-Succinylbenzoate. 2-Succinylbenzoate + H2O <=> (1R,6R)-6-Hydroxy-2-succinylcyclohexa-2,4-diene-1-carboxylate (R04031, EC 4.2.1.113). Catalysed by o-succinylbenzoate synthase: A1sIA56_05935.
Step 5: 2-Succinylbenzoate <=> 2-Succinylbenzoyl-CoA. ATP + 2-Succinylbenzoate + CoA <=> AMP + Diphosphate + 2-Succinylbenzoyl-CoA (R04030, EC 6.2.1.26). Catalysed by o-succinylbenzoate---CoA ligase: A1sIA56_05945.
Step 6: 2-Succinylbenzoyl-CoA <=> 1,4-Dihydroxy-2-naphthoyl-CoA. 2-Succinylbenzoyl-CoA <=> 1,4-Dihydroxy-2-naphthoyl-CoA + H2O (R07263, EC 4.1.3.36). Catalysed by naphthoate synthase: A1sIA56_05940.
Step 7: 1,4-Dihydroxy-2-naphthoyl-CoA <=> 1,4-Dihydroxy-2-naphthoate. Reaction R07262. No gene is listed for this step.
Step 8: 1,4-Dihydroxy-2-naphthoate + all-trans-Polyprenyl diphosphate <=> Demethylmenaquinol. all-trans-Polyprenyl diphosphate + 1,4-Dihydroxy-2-naphthoate <=> Demethylmenaquinol + Diphosphate + CO2 (R10757, EC 2.5.1.74). Catalysed by 1,4-dihydroxy-2-naphthoate polyprenyltransferase: A1sIA56_05950.
Step 9: Demethylmenaquinol <=> Menaquinol. Demethylmenaquinol + S-Adenosyl-L-methionine <=> Menaquinol + S-Adenosyl-L-homocysteine (R09736, EC 2.1.1.163). Catalysed by demethylmenaquinone methyltransferase / 2-methoxy-6-polyprenyl-1,4-benzoquinol methylase: A1sIA56_05915.

## Shikimate pathway, phosphoenolpyruvate + erythrose-4P => chorismate (module M00022, partly present)
Step 1: Phosphoenolpyruvate + D-Erythrose 4-phosphate <=> 2-Dehydro-3-deoxy-D-arabino-heptonate 7-phosphate. Phosphoenolpyruvate + D-Erythrose 4-phosphate + H2O <=> 2-Dehydro-3-deoxy-D-arabino-heptonate 7-phosphate + Orthophosphate (R01826, EC 2.5.1.54). Catalysed by 3-deoxy-7-phosphoheptulonate synthase: A1sIA56_02535.
Step 2: 2-Dehydro-3-deoxy-D-arabino-heptonate 7-phosphate <=> 3-Dehydroquinate. 2-Dehydro-3-deoxy-D-arabino-heptonate 7-phosphate <=> 3-Dehydroquinate + Orthophosphate (R03083, EC 4.2.3.4). Catalysed by 3-dehydroquinate synthase: A1sIA56_03520.
Step 3: 3-Dehydroquinate <=> 3-Dehydroshikimate. 3-Dehydroquinate <=> 3-Dehydroshikimate + H2O (R03084, EC 4.2.1.10). Catalysed by 3-dehydroquinate dehydratase II: A1sIA56_03515.
Step 4: 3-Dehydroshikimate <=> Shikimate. Reaction R02413. No gene is listed for this step.
Step 5: Shikimate <=> Shikimate 3-phosphate. ATP + Shikimate <=> ADP + Shikimate 3-phosphate (R02412, EC 2.7.1.71). Catalysed by shikimate kinase: A1sIA56_03525.
Step 6: Shikimate 3-phosphate <=> 5-O-(1-Carboxyvinyl)-3-phosphoshikimate. Phosphoenolpyruvate + Shikimate 3-phosphate <=> Orthophosphate + 5-O-(1-Carboxyvinyl)-3-phosphoshikimate (R03460, EC 2.5.1.19). Catalysed by 3-phosphoshikimate 1-carboxyvinyltransferase: A1sIA56_00915.
Step 7: 5-O-(1-Carboxyvinyl)-3-phosphoshikimate <=> Chorismate. 5-O-(1-Carboxyvinyl)-3-phosphoshikimate <=> Chorismate + Orthophosphate (R01714, EC 4.2.3.5). Catalysed by chorismate synthase: A1sIA56_03530.

## Tryptophan biosynthesis, chorismate => tryptophan (module M00023, partly present)
Step 1: Chorismate <=> Anthranilate. Chorismate + Ammonia <=> Anthranilate + Pyruvate + H2O (R00985, EC 4.1.3.27). Catalysed by anthranilate synthase component I: A1sIA56_02815. Alternatively: Chorismate + L-Glutamine <=> Anthranilate + Pyruvate + L-Glutamate (R00986, EC 4.1.3.27). Catalysed by anthranilate synthase component I: A1sIA56_02815.
Step 2: Anthranilate <=> N-(5-Phospho-D-ribosyl)anthranilate. N-(5-Phospho-D-ribosyl)anthranilate + Diphosphate <=> Anthranilate + 5-Phospho-alpha-D-ribose 1-diphosphate (R01073, EC 2.4.2.18). Catalysed by anthranilate phosphoribosyltransferase: A1sIA56_03780.
Step 3: N-(5-Phospho-D-ribosyl)anthranilate <=> 1-(2-Carboxyphenylamino)-1-deoxy-D-ribulose 5-phosphate (R03509, EC 5.3.1.24). Catalysed by phosphoribosyl isomerase A: A1sIA56_02800.
Step 4: 1-(2-Carboxyphenylamino)-1-deoxy-D-ribulose 5-phosphate <=> Indoleglycerol phosphate. 1-(2-Carboxyphenylamino)-1-deoxy-D-ribulose 5-phosphate <=> Indoleglycerol phosphate + CO2 + H2O (R03508, EC 4.1.1.48). Catalysed by indole-3-glycerol phosphate synthase: A1sIA56_02820.
Step 5: Indoleglycerol phosphate <=> L-Tryptophan. L-Serine + Indoleglycerol phosphate <=> L-Tryptophan + D-Glyceraldehyde 3-phosphate + H2O (R02722, EC 4.2.1.20). Catalysed by tryptophan synthase alpha chain: A1sIA56_02830; tryptophan synthase beta chain: A1sIA56_02825.

## De novo pyrimidine biosynthesis, glutamine (+ PRPP) => UMP (module M00051, partly present)
Step 1: L-Glutamine <=> Carbamoyl phosphate. 2 ATP + L-Glutamine + HCO3- + H2O <=> 2 ADP + Orthophosphate + L-Glutamate + Carbamoyl phosphate (R00575, EC 6.3.5.5). Catalysed by carbamoyl-phosphate synthase large subunit: A1sIA56_03475; carbamoyl-phosphate synthase small subunit: A1sIA56_03480.
Step 2: Carbamoyl phosphate <=> N-Carbamoyl-L-aspartate. Carbamoyl phosphate + L-Aspartate <=> Orthophosphate + N-Carbamoyl-L-aspartate (R01397, EC 2.1.3.2). Catalysed by aspartate carbamoyltransferase catalytic subunit: A1sIA56_03490.
Step 3: N-Carbamoyl-L-aspartate <=> (S)-Dihydroorotate. (S)-Dihydroorotate + H2O <=> N-Carbamoyl-L-aspartate (R01993, EC 3.5.2.3). Catalysed by dihydroorotase: A1sIA56_03485.
Step 4: (S)-Dihydroorotate <=> Orotate. (S)-Dihydroorotate + NAD+ <=> Orotate + H+ + NADH (R01869, EC 1.3.1.14). Catalysed by dihydroorotate dehydrogenase electron transfer subunit: A1sIA56_03470; dihydroorotate dehydrogenase (NAD+) catalytic subunit: A1sIA56_03465.
